Transport [c, e] in Saccharomyces cerevisiae S288C
Subsystem of Model Exported from COBRA Toolbox (hongzhonglu/yeast_GEM_multi_omics_analysis), a genome-scale metabolic model of Saccharomyces cerevisiae S288C. It holds 210 reactions and 91 genes.

- ATP + H2O -> ADP + H+ + phosphate in the cytoplasm. ATPase, cytosolic, encoded by (PMP1 and PMP2 and PMA1) or (PMP1 and PMP2 and PMA2) or YND1.
- (R,R)-2,3-butanediol (s_0035) <-> (R,R)-2,3-butanediol (s_0036) in the cytoplasm. (R,R)-butanediol transport, no gene assigned.
- 2-methylbutyl acetate (s_0172) -> 2-methylbutyl acetate (s_0173) in the cytoplasm. 2-methylbutyl transport, no gene assigned.
- 5-formyltetrahydrofolic acid (s_0320) <-> 5-formyltetrahydrofolic acid (s_0319) in the cytoplasm. 5-formyltetrahydrofolic acid transport, no gene assigned.
- ethyl acetate (s_0685) -> ethyl acetate (s_0686) in the cytoplasm. acetic ester transport, no gene assigned.
- adenine (s_0384) + H+ (s_0796) -> adenine (s_0383) + H+ (s_0794) in the cytoplasm. adenine transport, encoded by FCY2 or FCY21 or FCY22.
- adenosine (s_0387) + H+ (s_0796) -> adenosine (s_0386) + H+ (s_0794) in the cytoplasm. adenosine transport, encoded by FUN26.
- ammonium (s_0420) <-> ammonium (s_0419) in the cytoplasm. ammonia transport, encoded by ATO3 or MEP1 or MEP2 or MEP3.
- choline (s_0513) + H+ (s_0796) -> choline (s_0512) + H+ (s_0794) in the cytoplasm. choline transport, encoded by HNM1.
- cytidine (s_0544) + H+ (s_0796) -> cytidine (s_0543) + H+ (s_0794) in the cytoplasm. cytidine transport, encoded by FUN26.
- cytosine (s_0546) + H+ (s_0796) -> cytosine (s_0545) + H+ (s_0794) in the cytoplasm. cytosine transport, encoded by FCY2 or FCY21 or FCY22 or TPN1.
- D-fructose (s_0554) -> D-fructose (s_0553) in the cytoplasm. D-fructose transport, encoded by HXT15 or HXT7 or HXT6 or HXT3 or HXT13 or HXT10 or HXT4 or HXT1 or HXT5 or HXT8 or HXT9 or HXT16 or HXT2 or HXT17 or HXT11. equation curated (Issue #332)
- D-mannose (s_0572) + H+ (s_0796) -> D-mannose (s_0571) + H+ (s_0794) in the cytoplasm. D-mannose transport, encoded by HXT15 or HXT7 or HXT1 or HXT6 or HXT3 or HXT13 or HXT10 or HXT5 or HXT8 or HXT9 or HXT16 or HXT17 or HXT11.
- ethanolamine (s_0684) <-> ethanolamine (s_0683) in the cytoplasm. ethanolamine transport, encoded by HNM1.
- folate (s_0720) <-> folate (s_0719) in the cytoplasm. folic acid transport, no gene assigned.
- D-glucose (s_0565) -> D-glucose (s_0563) in the cytoplasm. glucose transport, encoded by HXT15 or MPH2 or HXT7 or HXT6 or HXT3 or STL1 or HXT13 or HXT10 or HXT4 or HXT1 or HXT5 or HXT8 or HXT9 or HXT16 or MPH3 or GAL2 or HXT2 or HXT17 or HXT11 or CIN10.
- H+ (s_0796) + L-glycine (s_1004) <-> H+ (s_0794) + L-glycine (s_1003) in the cytoplasm. glycine transport, encoded by AGP1 or GAP1 or TAT2 or PUT4 or DIP5.
- guanine (s_0788) + H+ (s_0796) <-> guanine (s_0787) + H+ (s_0794) in the cytoplasm. guanine transport, encoded by FCY2 or FCY21 or FCY22.
- H+ (s_0796) + myo-inositol (s_1154) -> H+ (s_0794) + myo-inositol (s_1153) in the cytoplasm. inositol transport, encoded by ITR1 or ITR2.
- iron(2+) (s_0925) -> iron(2+) (s_0924) in the cytoplasm. iron (II) transport, encoded by FET4 or FET3.
- isoamyl acetate (s_0927) -> isoamyl acetate (s_0928) in the cytoplasm. isoamyl acetate transport, no gene assigned.
- isobutyl acetate (s_0935) -> isobutyl acetate (s_0936) in the cytoplasm. isobutyl acetate transport, no gene assigned.
- H+ (s_0796) + L-alanine (s_0956) <-> H+ (s_0794) + L-alanine (s_0955) in the cytoplasm. L-alanine transport, encoded by AGP1 or GAP1 or PUT4 or DIP5.
- H+ (s_0796) + L-asparagine (s_0970) <-> H+ (s_0794) + L-asparagine (s_0969) in the cytoplasm. L-asparagine transport, encoded by AGP1 or GNP1 or GAP1 or DIP5.
- H+ (s_0796) + L-aspartate (s_0974) <-> H+ (s_0794) + L-aspartate (s_0973) in the cytoplasm. L-aspartate transport, encoded by AGP3 or GAP1 or DIP5.
- H+ (s_0796) + L-cysteine (s_0982) <-> H+ (s_0794) + L-cysteine (s_0981) in the cytoplasm. L-cystine transport, encoded by BAP2 or TAT1 or AGP1 or BAP3 or GNP1 or GAP1 or TAT2.
- H+ (s_0796) + L-glutamate (s_0992) <-> H+ (s_0794) + L-glutamate (s_0991) in the cytoplasm. L-glutamate transport, encoded by AGP1 or AGP3 or GAP1 or DIP5.
- H+ (s_0796) + L-glutamine (s_1000) <-> H+ (s_0794) + L-glutamine (s_0999) in the cytoplasm. L-glutamine transport, encoded by AGP1 or GNP1 or GAP1 or DIP5.
- H+ (s_0796) + L-histidine (s_1007) <-> H+ (s_0794) + L-histidine (s_1006) in the cytoplasm. L-histidine transport, encoded by TAT1 or HIP1 or GAP1.
- H+ (s_0796) + L-isoleucine (s_1017) <-> H+ (s_0794) + L-isoleucine (s_1016) in the cytoplasm. L-isoleucine transport, encoded by BAP2 or TAT1 or AGP1 or BAP3 or GAP1.
- H+ (s_0796) + L-leucine (s_1022) <-> H+ (s_0794) + L-leucine (s_1021) in the cytoplasm. L-leucine transport, encoded by BAP2 or TAT1 or AGP1 or BAP3 or GNP1 or GAP1.
- H+ (s_0796) + L-methionine (s_1030) <-> H+ (s_0794) + L-methionine (s_1029) in the cytoplasm. L-methionine transport, encoded by BAP2 or AGP1 or BAP3 or GNP1 or MUP1 or MUP3 or GAP1.
- H+ (s_0796) + L-phenylalanine (s_1033) <-> H+ (s_0794) + L-phenylalanine (s_1032) in the cytoplasm. L-phenylalanine transport, encoded by BAP2 or AGP1 or BAP3 or GAP1 or TAT2.
- H+ (s_0796) + L-serine (s_1041) <-> H+ (s_0794) + L-serine (s_1039) in the cytoplasm. L-serine transport, encoded by AGP1 or GNP1 or AGP3 or GAP1 or DIP5 or TMS1.
- H+ (s_0796) + L-threonine (s_1046) <-> H+ (s_0794) + L-threonine (s_1045) in the cytoplasm. L-threonine transport, encoded by AGP1 or GNP1 or GAP1.
- H+ (s_0796) + L-tryptophan (s_1049) <-> H+ (s_0794) + L-tryptophan (s_1048) in the cytoplasm. L-tryptophan transport, encoded by BAP2 or TAT1 or BAP3 or GAP1 or TAT2.
- H+ (s_0796) + L-tyrosine (s_1052) <-> H+ (s_0794) + L-tyrosine (s_1051) in the cytoplasm. L-tyrosine transport, encoded by BAP2 or TAT1 or AGP1 or BAP3 or GAP1 or TAT2.
- H+ (s_0796) + L-valine (s_1057) <-> H+ (s_0794) + L-valine (s_1056) in the cytoplasm. L-valine transport, encoded by BAP2 or TAT1 or AGP1 or BAP3 or GAP1.
- nicotinate (s_1220) <-> nicotinate (s_1219) in the cytoplasm. nicotinate transport, encoded by TNA1.
- phenethyl acetate (s_1316) -> phenethyl acetate (s_1317) in the cytoplasm. phenethyl acetate transport, no gene assigned.
- H+ (s_0796) + phosphate (s_1324) <-> H+ (s_0794) + phosphate (s_1322) in the cytoplasm. phosphate transport, encoded by PHO89 or PHO87 or PHO90 or PHO84 or PHO91.
- H+ (s_0796) + potassium (s_1374) <-> H+ (s_0794) + potassium (s_1373) in the cytoplasm. potassium transport, encoded by NHX1 or TRK1.
- H+ (s_0796) + S-methyl-L-methionine (s_1425) -> H+ (s_0794) + S-methyl-L-methionine (s_1424) in the cytoplasm. S-methylmethionine permease, encoded by MMP1.
- H+ (s_0796) + sodium (s_1437) <-> H+ (s_0794) + sodium (s_1438) in the cytoplasm. sodium proton antiporter, encoded by NHX1 or NHA1.
- H+ (s_0794) + spermidine (s_1440) <-> H+ (s_0796) + spermidine (s_1439) in the cytoplasm. spermidine transport, encoded by AGP2 or DUR3 or GAP1 or TPO1 or TPO4 or SAM3.
- H+ (s_0794) + spermine (s_1443) <-> H+ (s_0796) + spermine (s_1442) in the cytoplasm. spermine transport, encoded by TPO2 or TPO1 or TPO4 or TPO3.
- sulphate (s_1468) -> sulphate (s_1467) in the cytoplasm. sulfate uniport, encoded by SUL1 or SUL2.
- taurine (s_1471) <-> taurine (s_1472) in the cytoplasm. taurine transport, no gene assigned.
- 2 H+ (s_0796) + urea (s_1553) <-> 2 H+ (s_0794) + urea (s_1552) in the cytoplasm. urea transport, encoded by DUR3.
- H2O (s_0805) <-> H2O (s_0803) in the cytoplasm. water diffusion, encoded by AQY2 or AQY1.
- 2-isopropylmalate (s_0162) <-> 2-isopropylmalate (s_0163) in the cytoplasm. 2-isopropylmalate transport, no gene assigned.
- 2-methylbutanol (s_0169) <-> 2-methylbutanol (s_0170) in the cytoplasm. 2-methyl-1-butanol transport, no gene assigned.
- 2-methylbutanal (s_0166) <-> 2-methylbutanal (s_0167) in the cytoplasm. 2-methylbutanal transport, no gene assigned.
- isobutyraldehyde (s_0937) <-> isobutyraldehyde (s_0938) in the cytoplasm. 2-methylpropanal transport, no gene assigned.
- 2-phenylethanol (s_0186) <-> 2-phenylethanol (s_0185) in the cytoplasm. 2-phenylethanol transport, no gene assigned.
- (S)-3-methyl-2-oxopentanoate (s_0058) <-> (S)-3-methyl-2-oxopentanoate (s_0056) in the cytoplasm. 3-methyl-oxopentanoate trasport, no gene assigned.
- 3-methylbutanal (s_0234) <-> 3-methylbutanal (s_0235) in the cytoplasm. 3-methylbutanal transport, no gene assigned. MetaNetX ID curated (PR #220)
- 4-aminobenzoate (s_0271) <-> 4-aminobenzoate (s_0272) in the cytoplasm. 4-aminobenzoate transport, no gene assigned.
- 7,8-diaminononanoate (s_0342) <-> 7,8-diaminononanoate (s_0341) in the cytoplasm. 7,8-diaminononanoate transport, no gene assigned.
- acetaldehyde (s_0360) <-> acetaldehyde (s_0359) in the cytoplasm. acetaldehyde transport, no gene assigned.
- citrate (s_0523) <-> citrate (s_0522) in the cytoplasm. citrate transport, no gene assigned.
- carbon dioxide (s_0456) <-> carbon dioxide (s_0458) in the cytoplasm. CO2 transport, no gene assigned.
- D-arabinose (s_0549) <-> D-arabinose (s_0548) in the cytoplasm. D-arabinose transport, encoded by HXT7 or HXT4.
- alpha-D-glucosamine 6-phosphate (s_0413) <-> alpha-D-glucosamine 6-phosphate (s_0412) in the cytoplasm. D-glucosamine 6-phosphate uniport, no gene assigned.
- 2'-deoxyadenosine (s_0133) -> 2'-deoxyadenosine (s_0132) in the cytoplasm. deoxyadenosine transport, no gene assigned.
- deoxycytidine (s_0611) -> deoxycytidine (s_0610) in the cytoplasm. deoxycytidine transport, no gene assigned.
- 2'-deoxyguanosine (s_0135) -> 2'-deoxyguanosine (s_0134) in the cytoplasm. deoxyguanosine transport, no gene assigned.
- 2'-deoxyinosine (s_0137) -> 2'-deoxyinosine (s_0136) in the cytoplasm. deoxyinosine transport, no gene assigned.
- dTTP (s_0651) <-> dTTP (s_0650) in the cytoplasm. dTTP uniport, no gene assigned.
- ethanol (s_0680) <-> ethanol (s_0681) in the cytoplasm. ethanol transport, no gene assigned.
- myristate (s_1163) <-> myristate (s_1161) in the cytoplasm. myristate (n-C14:0) transport, no gene assigned.
- fumarate (s_0726) <-> fumarate (s_0725) in the cytoplasm. formate transport, no gene assigned.
- glycolaldehyde (s_0776) <-> glycolaldehyde (s_0775) in the cytoplasm. glycoaldehyde transport, no gene assigned.
- guanosine (s_0791) -> guanosine (s_0790) in the cytoplasm. guanosine transport, no gene assigned.
- H+ (s_0796) -> H+ (s_0794) in the cytoplasm. H+ diffusion, no gene assigned.
- hypoxanthine (s_0844) <-> hypoxanthine (s_0843) in the cytoplasm. hypoxanthine transport, no gene assigned.
- indol-3-ylacetaldehyde (s_0850) <-> indol-3-ylacetaldehyde (s_0851) in the cytoplasm. indole-3-acetaldehyde transport, no gene assigned.
- inosine (s_0857) -> inosine (s_0856) in the cytoplasm. inosine transport, no gene assigned.
- isoamylol (s_0929) <-> isoamylol (s_0930) in the cytoplasm. isoamyl alcohol transport, no gene assigned.
- isobutanol (s_0932) <-> isobutanol (s_0933) in the cytoplasm. isobutyl alcohol transport, no gene assigned.
- L-arabinitol (s_0962) <-> L-arabinitol (s_0961) in the cytoplasm. L-arabinitol transport, no gene assigned.
- L-arabinose (s_0964) <-> L-arabinose (s_0963) in the cytoplasm. L-arabinoase transport, encoded by HXT7 or HXT4.
- L-homoserine (s_1015) <-> L-homoserine (s_1014) in the cytoplasm. L-homoserine transport, no gene assigned.
- (S)-malate (s_0067) <-> (S)-malate (s_0066) in the cytoplasm. L-malate transport, no gene assigned.
- (S)-malate (s_0067) + 2-oxoglutarate (s_0180) <-> (S)-malate (s_0066) + 2-oxoglutarate (s_0181) in the cytoplasm. alpha-ketoglutarate/malate transporter, no gene assigned.
- 2-oxoglutarate (s_0181) <-> 2-oxoglutarate (s_0180) in the cytoplasm. 2-oxoglutarate transport, no gene assigned.
- L-sorbose (s_1044) <-> L-sorbose (s_1043) in the cytoplasm. L-sorbose transport, encoded by HXT15 or HXT7 or HXT6 or HXT3 or HXT13 or HXT10 or HXT4 or HXT5 or HXT8 or HXT9 or HXT16 or HXT17 or HXT11.
- NMN (s_1225) -> NMN (s_1224) in the cytoplasm. NMN transport, no gene assigned.
- oxygen (s_1277) <-> oxygen (s_1275) in the cytoplasm. O2 transport, no gene assigned.
- oxaloacetate (s_1271) <-> oxaloacetate (s_1272) in the cytoplasm. oxaloacetate transport, no gene assigned.
- adenosine 3',5'-bismonophosphate (s_0391) <-> adenosine 3',5'-bismonophosphate (s_0390) in the cytoplasm. PAP uniport, no gene assigned.
- phenylacetaldehyde (s_1318) <-> phenylacetaldehyde (s_1319) in the cytoplasm. phenylacetaldehyde transport, no gene assigned.
- D-ribose (s_0576) -> D-ribose (s_0575) in the cytoplasm. ribose transporter, encoded by HXT7 or HXT4.
- succinate (s_1459) <-> succinate (s_1458) in the cytoplasm. succinate transport, no gene assigned.
- thymidine (s_1494) <-> thymidine (s_1493) in the cytoplasm. thymidine transport, no gene assigned.
- tryptophol (s_1529) <-> tryptophol (s_1530) in the cytoplasm. tryptophol transport, no gene assigned.
- 9H-xanthine (s_0358) <-> 9H-xanthine (s_0357) in the cytoplasm. xanthine transport, no gene assigned.
- xanthosine (s_1564) -> xanthosine (s_1563) in the cytoplasm. xanthosine transport, no gene assigned.
- 14-demethyllanosterol (s_2766) <-> 14-demethyllanosterol (s_0122) in the cytoplasm. 14-demethyllanosterol transport, no gene assigned.
- ergosta-5,7,22,24(28)-tetraen-3beta-ol (s_2768) <-> ergosta-5,7,22,24(28)-tetraen-3beta-ol (s_0662) in the cytoplasm. ergosta-5,7,22,24(28)-tetraen-3beta-ol transport, no gene assigned.
- octanoate (s_1250) <-> octanoate (s_1248) in the cytoplasm. octanoate (n-C8:0) transport, no gene assigned.
- decanoate (s_0597) <-> decanoate (s_0595) in the cytoplasm. decanoate (n-C10:0) transport, no gene assigned.
- ATP + H2O + sodium -> ADP + H+ + phosphate + sodium in the cytoplasm. Sodium transport ATPase 5 (EC 3.6.3.7), encoded by ENA5 or ENA2 or ENA1. added after new annotation (PR #142)
- ATP + H2O + sterols <-> ADP + H+ + phosphate + sterols in the cytoplasm. Broad-range acid phosphatase DET1 (EC 3.1.3.-) (Decreased ergosterol transport protein 1), encoded by DET1 or YOL075C. added after new annotation (PR #142)
- glycerol 2-phosphate(2-) (s_4063) <-> glycerol 2-phosphate(2-) (s_4062) in the cytoplasm. glycerol 2-phosphate(2-) transport, no gene assigned.
- H+ (s_0796) + O-phospho-L-threonine (s_4065) <-> H+ (s_0794) + O-phospho-L-threonine (s_4064) in the cytoplasm. L-Threonine phosphate transport in via proton symport, no gene assigned.
- H+ (s_0796) + guanosine 2'-monophosphate (s_4067) <-> H+ (s_0794) + guanosine 2'-monophosphate (s_4066) in the cytoplasm. Guanosine transport via proton symport, no gene assigned. added after the Biolog update (PR #149); guanosine 2'-monophosphate_P Source
- H+ (s_0796) + 3'-GMP (s_4069) <-> H+ (s_0794) + 3'-GMP (s_4068) in the cytoplasm. Guanosine transport via proton symport(for 3'-GMP), no gene assigned. added after the Biolog update (PR #149); 3'-GMP_P Source
- H+ (s_0796) + 2-phosphoglycolate (s_4070) <-> H+ (s_0794) + 2-phosphoglycolate (s_4071) in the cytoplasm. 2-Phosphoglycolate transport in/out via proton symport, no gene assigned.
- cysteamine S-phosphate (s_4075) <-> cysteamine S-phosphate (s_4072) in the cytoplasm. cysteamine S-phosphate transport via proton symport, no gene assigned. added after the Biolog update (PR #149); cysteamine S-phosphate_P Source
- H+ (s_0796) + 2-aminobutanoate (s_4080) <-> H+ (s_0794) + 2-aminobutanoate (s_4079) in the cytoplasm. 2-aminobutyrate transport, no gene assigned. added after the Biolog update (PR #149); 2-aminobutanoate_N Source
- H+ (s_0796) + uridine 2'-phosphate (s_4082) <-> H+ (s_0794) + uridine 2'-phosphate (s_4081) in the cytoplasm. Uridine 2'-phosphate transport in via proton symport, no gene assigned.
- H+ (s_0796) + 3'-UMP (s_4084) <-> H+ (s_0794) + 3'-UMP (s_4083) in the cytoplasm. 3'-UMP transport in via proton symport, no gene assigned.
- H+ (s_0796) + Gly-Met (s_4085) <-> H+ (s_0794) + Gly-Met (s_4086) in the cytoplasm. Gly-Met transport via proton symport, encoded by DAL5 or PTR2.
- H+ (s_0796) + N-phosphocreatine (s_4090) <-> H+ (s_0794) + N-phosphocreatine (s_4088) in the cytoplasm. N-phosphocreatine transport, no gene assigned. added after the Biolog update (PR #149); N-phosphocreatine_P Source
- H+ (s_0796) + creatinine (s_4091) <-> H+ (s_0794) + creatinine (s_4089) in the cytoplasm. creatinine transport, no gene assigned. added after the Biolog update (PR #149); N-phosphocreatine_P Source
- H+ (s_0796) + N(omega)-phospho-L-arginine (s_4093) <-> H+ (s_0794) + N(omega)-phospho-L-arginine (s_4092) in the cytoplasm. L-arginine phosphate transport in/out via proton symport, no gene assigned.
- H+ (s_0796) + triphosphate (s_4099) <-> H+ (s_0794) + triphosphate (s_4098) in the cytoplasm. Tripolyphosphate transport in via proton symport, no gene assigned.
- H+ (s_0796) + cytidine 2'-phosphate (s_4101) <-> H+ (s_0794) + cytidine 2'-phosphate (s_4100) in the cytoplasm. Cytidine- 2'- Monophosphate transport in via proton symport, no gene assigned.
- H+ (s_0796) + 2',3'-cyclic UMP (s_4103) <-> H+ (s_0794) + 2',3'-cyclic UMP (s_4102) in the cytoplasm. 2',3'-Cyclic UMP transport in via proton symport, no gene assigned.
- H+ (s_0796) + 3-sulfino-L-alanine (s_4105) <-> H+ (s_0794) + 3-sulfino-L-alanine (s_4104) in the cytoplasm. 3-Sulfino-L-alanine transport via proton antiport, no gene assigned.
- 3'-AMP (s_4107) <-> 3'-AMP (s_4106) in the cytoplasm. 3AMP transport via diffusion (extracellular to periplasm), no gene assigned.
- H+ (s_0796) + 6-O-alpha-D-glucopyranosyl-D-fructofuranose (s_4109) <-> H+ (s_0794) + 6-O-alpha-D-glucopyranosyl-D-fructofuranose (s_4108) in the cytoplasm. Palatinose transport in via proton symport, no gene assigned.
- H+ (s_0796) + N-acetyl-L-cysteine (s_4111) <-> H+ (s_0794) + N-acetyl-L-cysteine (s_4110) in the cytoplasm. Acetylcysteine transport via proton symport, no gene assigned.
- tetrathionate (s_4114) <-> tetrathionate (s_4112) in the cytoplasm. etrathionate transport via diffusion, no gene assigned.
- H+ (s_0796) + 5-dehydro-D-gluconate (s_4118) <-> H+ (s_0794) + 5-dehydro-D-gluconate (s_4117) in the cytoplasm. 5-Dehydro-D-gluconate transport via proton symport, no gene assigned.
- H+ (s_0796) + Ala-Asp (s_4119) <-> H+ (s_0794) + Ala-Asp (s_4120) in the cytoplasm. ala-L-asp-L transport via proton symport, encoded by DAL5 or PTR2.
- H+ (s_0796) + 2',3'-cyclic CMP (s_4127) <-> H+ (s_0794) + 2',3'-cyclic CMP (s_4126) in the cytoplasm. 2',3'-Cyclic CMP transport in via proton symport, no gene assigned.
- methanol (s_4123) -> methanol (s_4124) in the cytoplasm. Methanol diffusion, no gene assigned.
- H+ (s_0796) + methyl alpha-D-glucopyranoside (s_4125) <-> H+ (s_0794) + methyl alpha-D-glucopyranoside (s_4122) in the cytoplasm. alpha-Methyl-D-glucoside transport via proton symport, no gene assigned.
- D-tagatose (s_4130) <-> D-tagatose (s_4128) in the cytoplasm. D-tagatose uptake via diffusion, encoded by HXT15 or HXT7 or HXT6 or HXT3 or HXT13 or HXT10 or HXT4 or HXT1 or HXT5 or HXT8 or HXT9 or HXT16 or HXT2 or HXT17 or HXT11. added after the Biolog update (PR #149); D-tagatose_C Source
- H+ (s_0796) + Ala-Gln (s_4034) <-> H+ (s_0794) + Ala-Gln (s_4035) in the cytoplasm. Ala-Gln transport via proton symport, encoded by DAL5 or PTR2.
- H+ (s_0796) + Ala-Thr (s_4040) <-> H+ (s_0794) + Ala-Thr (s_4041) in the cytoplasm. Ala-Thr transport via proton symport (extracellular to cytosol), encoded by DAL5 or PTR2. added after the Biolog update (PR #149); Ala-Thr_N Source
- H+ (s_0796) + Gly-Asn (s_4053) <-> H+ (s_0794) + Gly-Asn (s_4054) in the cytoplasm. Gly-Asn transport via proton symport (extracellular to cytosol), encoded by DAL5 or PTR2. added after the Biolog update (PR #149); Gly-Asn_N Source
- glycerol 1-phosphate (s_4049) <-> glycerol 1-phosphate (s_4048) in the cytoplasm. glycerol 1-phosphate transport, no gene assigned. added after the Biolog update (PR #149); glycerol 1-phosphate_P Source
- H+ (s_0796) + O-phosphonatooxy-D-serine(2-) (s_4078) <-> H+ (s_0794) + O-phosphonatooxy-D-serine(2-) (s_4077) in the cytoplasm. D-O-Phosphoserine transport in/out via proton symport, no gene assigned.
- H+ (s_0796) + Ala-Glu (s_4037) <-> H+ (s_0794) + Ala-Glu (s_4038) in the cytoplasm. L-alanyl-L-glutamate transport in via proton symport, encoded by DAL5 or PTR2.
- H+ (s_0796) + L-cysteate (s_4139) <-> H+ (s_0794) + L-cysteate (s_4138) in the cytoplasm. L-Cysteate transport via proton symport, no gene assigned.
- H+ (s_0796) + 2-hydroxyethane-1-sulfonate (s_4116) <-> H+ (s_0794) + 2-hydroxyethane-1-sulfonate (s_4115) in the cytoplasm. 2-Hydroxyethanesulfonate transport via proton symport, no gene assigned.
- H+ (s_0796) + 3-oxalomalate(3-) (s_4137) <-> H+ (s_0794) + 3-oxalomalate(3-) (s_4136) in the cytoplasm. 3-Oxalomalate transport via proton symport, no gene assigned.
- H+ (s_0796) + Gly-Gln (s_4056) <-> H+ (s_0794) + Gly-Gln (s_4057) in the cytoplasm. Gly-Gln transport via proton symport, encoded by DAL5 or PTR2.
- H+ (s_0796) + N(alpha)-acetyl-L-methionine (s_4135) <-> H+ (s_0794) + N(alpha)-acetyl-L-methionine (s_4134) in the cytoplasm. N-Acetylmethionine transport via proton symport, no gene assigned.
- H+ (s_0796) + O(4)-phospho-L-tyrosine (s_4097) <-> H+ (s_0794) + O(4)-phospho-L-tyrosine (s_4096) in the cytoplasm. Phosphotyrosine transport via proton symport, no gene assigned.
- H+ (s_0796) + Ala-His (s_4050) <-> H+ (s_0794) + Ala-His (s_4051) in the cytoplasm. Ala-His transport via proton symport, encoded by DAL5 or PTR2.
- thymidine 3'-monophosphate (s_4045) <-> thymidine 3'-monophosphate (s_4044) in the cytoplasm. thymidine 3-monophosphate transport, no gene assigned. added after the Biolog update (PR #149); thymidine 3'-monophosphate_P Source
- thymidine 5'-monophosphate (s_4047) <-> thymidine 5'-monophosphate (s_4046) in the cytoplasm. thymidine 5-monophosphate transport, no gene assigned. added after the Biolog update (PR #149); thymidine 5'-monophosphate_P Source
- H+ (s_0796) + Gly-Glu (s_4059) <-> H+ (s_0794) + Gly-Glu (s_4060) in the cytoplasm. Gly-Glu transport via proton symport (extracellular to cytosol), encoded by DAL5 or PTR2. added after the Biolog update (PR #149); Gly-Glu_N Source
- 2',3'-cyclic GMP (s_4095) <-> 2',3'-cyclic GMP (s_4094) in the cytoplasm. 23cGMP transport via diffusion (extracellular to periplasm), no gene assigned.
- H+ (s_0796) + 2-phospho-D-glyceric acid (s_4141) <-> 2-phospho-D-glyceric acid (s_0188) + H+ (s_0794) in the cytoplasm. D-Glycerate 2-phosphate transport in/out via proton symport, no gene assigned.
- H+ (s_0796) + 3-phosphonato-D-glycerate(3-) (s_4142) <-> 3-phosphonato-D-glycerate(3-) (s_0260) + H+ (s_0794) in the cytoplasm. 3-Phospho-D-glycerate transport in/out via proton symport, no gene assigned.
- D-glucose 1-phosphate (s_4145) <-> D-glucose 1-phosphate (s_0567) in the cytoplasm. D-glucose 1-phosphate transport via diffusion, no gene assigned.
- carbamoyl phosphate (s_4146) <-> carbamoyl phosphate (s_0455) in the cytoplasm. carbamoyl phosphate nuclear transport via diffusion, no gene assigned.
- H+ (s_0796) + Met-Ala (s_4143) <-> H+ (s_0794) + Met-Ala (s_4144) in the cytoplasm. Met-Ala transport via proton symport (extracellular to cytosol), encoded by DAL5 or PTR2. added after the Biolog update (PR #149); Met-Ala_N Source
- H+ (s_0796) + 3-phospho-serine (s_4147) <-> 3-phospho-serine (s_0259) + H+ (s_0794) in the cytoplasm. O-Phospho-L-serine transport in via proton symport, no gene assigned.
- H+ (s_0796) + GMP (s_4148) <-> GMP (s_0782) + H+ (s_0794) in the cytoplasm. GMP transport via proton symport, no gene assigned.
- myo-inositol hexakisphosphate (s_4149) <-> myo-inositol hexakisphosphate (s_1158) in the cytoplasm. myo-inositol phosphate transport via diffusion (extracellular to periplasm), no gene assigned.
- D-glucose 6-phosphate (s_4150) <-> D-glucose 6-phosphate (s_0568) in the cytoplasm. D-glucose 6-phosphate transport, no gene assigned.
- UMP (s_4151) <-> UMP (s_1545) in the cytoplasm. UMP transport, no gene assigned.
- H+ (s_0796) + phosphoenolpyruvate (s_4152) <-> H+ (s_0794) + phosphoenolpyruvate (s_1360) in the cytoplasm. Phosphoenolpyruvate transport in via proton symport, no gene assigned.
- D-mannose 6-phosphate (s_4153) <-> D-mannose 6-phosphate (s_0574) in the cytoplasm. Mannose 6-phosphate transport via diffusion (extracellular to periplasm), no gene assigned.
- H+ (s_0796) + O-phosphoethanolamine (s_4154) <-> H+ (s_0794) + O-phosphoethanolamine (s_1239) in the cytoplasm. O-Phosphoryl-Ethanolamine transport in via proton symport, encoded by DNF2.
- H+ (s_0796) + 6-phospho-D-gluconate (s_4155) <-> 6-phospho-D-gluconate (s_0340) + H+ (s_0794) in the cytoplasm. 6-Phospho-D-gluconate transport in/out via proton symport, no gene assigned.
- H+ (s_0796) + D-mannose 1-phosphate (s_4156) <-> D-mannose 1-phosphate (s_0573) + H+ (s_0794) in the cytoplasm. MAN1P transport in/out via proton symport, no gene assigned.
- 2 H+ (s_0796) + diphosphate (s_4157) <-> diphosphate (s_0633) + 2 H+ (s_0794) in the cytoplasm. Pyrophosphate transport in via proton symport, no gene assigned.
- choline phosphate (s_4158) <-> choline phosphate (s_0514) in the cytoplasm. Choline phosphate intracellular transport, no gene assigned. added after the Biolog update (PR #149); choline phosphate_P Source
- thiosulfate (s_4159) <-> thiosulfate (s_4113) in the cytoplasm. thiosulfate transport, no gene assigned.
- H+ (s_0796) + AMP (s_4160) <-> AMP (s_0423) + H+ (s_0794) in the cytoplasm. AMP transport in/out via proton symport, no gene assigned.
- 2',3'-cyclic AMP (s_4161) <-> 2',3'-cyclic AMP (s_0131) in the cytoplasm. 23cAMP transport via diffusion (extracellular to periplasm), no gene assigned.
- H+ (s_0796) + adenosine 2'-phosphate (s_4162) <-> adenosine 2'-phosphate (s_0389) + H+ (s_0794) in the cytoplasm. Adenosine- 2'-Monophosphate transport in via proton symport, no gene assigned.
- H+ (s_0796) + CMP (s_4163) <-> CMP (s_0526) + H+ (s_0794) in the cytoplasm. CMP transport in/out via proton symport, no gene assigned.
- D-Glucosamine (s_4164) <-> D-Glucosamine (s_3953) in the cytoplasm. D-glucosamine transport via diffusion (extracellular to periplasm), no gene assigned.
- 2-deoxy-D-ribose (s_4165) <-> 2-deoxy-D-ribose (s_0152) in the cytoplasm. 2-deoxy-D-ribose transport, encoded by HXT7 or HXT4. added after the Biolog update (PR #149); 2-deoxy-D-ribose_C Source
- glycerone (s_4167) <-> glycerone (s_0771) in the cytoplasm. Dihydroxyacetone transport via facilitated diffusion, no gene assigned.
- H+ (s_0796) + Ala-Leu (s_4168) <-> H+ (s_0794) + Ala-Leu (s_4169) in the cytoplasm. Ala-Leu transport via proton symport (extracellular to cytosol), encoded by DAL5 or PTR2. added after the Biolog update (PR #149); Ala-Leu_N Source
- H+ (s_0796) + Ala-Gly (s_4170) <-> H+ (s_0794) + Ala-Gly (s_4171) in the cytoplasm. L-alanylglycine transport via proton antiport, encoded by DAL5 or PTR2.
- N-acetyl-L-glutamate (s_4172) <-> N-acetyl-L-glutamate (s_4173) in the cytoplasm. N-acetyl-L-glutamate transport, no gene assigned. added after the Biolog update (PR #149); N-acetyl-L-glutamate_N Source
- H+ (s_0796) + lipoamide (s_4174) <-> H+ (s_0794) + lipoamide (s_4175) in the cytoplasm. Lipoamide transport via proton symport, no gene assigned.
- L-Methionine S-oxide (s_4176) <-> L-Methionine S-oxide (s_3837) in the cytoplasm. L-methionine S-oxide transport via diffusion (extracellular), no gene assigned.
- H+ (s_0796) + cysteamine (s_4074) <-> H+ (s_0794) + cysteamine (s_4073) in the cytoplasm. Cysteamine transport via proton antiport, no gene assigned.
- H+ (s_0796) + Ca(2+) (s_4199) <-> H+ (s_0794) + Ca(2+) (s_3880) in the cytoplasm. Ca(2+) transport, encoded by SMF1. added for BiomassUpdate (PR #174)
- chloride (s_4200) <-> chloride (s_3778) in the cytoplasm. chloride transport, encoded by BOR1. added for BiomassUpdate (PR #174)
- H+ (s_0796) + Cu2(+) (s_4201) <-> H+ (s_0794) + Cu2(+) (s_4019) in the cytoplasm. Cu2(+) transport, encoded by SMF1. added for BiomassUpdate (PR #174)
- H+ (s_0796) + Mn(2+) (s_4202) <-> H+ (s_0794) + Mn(2+) (s_3801) in the cytoplasm. Mn(2+) transport, encoded by ALR1. added for BiomassUpdate (PR #174)
- H+ (s_0796) + Zn(2+) (s_4203) <-> H+ (s_0794) + Zn(2+) (s_3822) in the cytoplasm. Zn(2+) transport, encoded by ZRT1 or ZRT2. added for BiomassUpdate (PR #174)
- H+ (s_0796) + Mg(2+) (s_4204) <-> H+ (s_0794) + Mg(2+) (s_4013) in the cytoplasm. Mg(2+) transport, encoded by HIP1 or ALR1. added for BiomassUpdate (PR #174)
- ethyl hexanoate (s_4221) <-> ethyl hexanoate (s_4226) in the cytoplasm. ethyl hexanoate transport, no gene assigned. added for FA ester pathways (PR #190)
- ethyl octanoate (s_4222) <-> ethyl octanoate (s_4227) in the cytoplasm. ethyl octanoate transport, no gene assigned. added for FA ester pathways (PR #190)
- ethyl butanoate (s_4223) <-> ethyl butanoate (s_4228) in the cytoplasm. ethyl butanoate transport, no gene assigned. added for FA ester pathways (PR #190)
- hexyl acetate (s_4224) -> hexyl acetate (s_4229) in the cytoplasm. hexyl acetate transport, no gene assigned. added for FA ester pathways (PR #190)
- ethyl decanoate (s_4225) -> ethyl decanoate (s_4230) in the cytoplasm. ethyl decanoate transport, no gene assigned. added for FA ester pathways (PR #190)
- propanal (s_4232) <-> propanal (s_4236) in the cytoplasm. propanal transport, cytosol, no gene assigned. added for FA ester pathways (PR #190)
- propanol (s_4233) <-> propanol (s_4237) in the cytoplasm. 1-propyl alcohol transport, cytosol, no gene assigned. added for FA ester pathways (PR #190)
- methional (s_4238) <-> methional (s_4242) in the cytoplasm. methional transport, cytosol, no gene assigned. added for FA ester pathways (PR #190)
- methionol (s_4239) <-> methionol (s_4243) in the cytoplasm. methionol transport, cytosol, no gene assigned. added for FA ester pathways (PR #190)
- (4-hydroxyphenyl)acetaldehyde (s_4244) <-> (4-hydroxyphenyl)acetaldehyde (s_4248) in the cytoplasm. (4-hydroxyphenyl)acetaldehyde transport, cytosol, no gene assigned. added for FA ester pathways (PR #190)
- tyrosol (s_4245) <-> tyrosol (s_4249) in the cytoplasm. tyrosol transport, cytosol, no gene assigned. added for FA ester pathways (PR #190)
- tyrosyl acetate (s_4254) -> tyrosyl acetate (s_4255) in the cytoplasm. tyrosyl acetate transport, no gene assigned. added for FA ester pathways (PR #190)
- methionyl acetate (s_4256) -> methionyl acetate (s_4257) in the cytoplasm. methionyl acetate transport, no gene assigned. added for FA ester pathways (PR #190)
- propyl acetate (s_4258) -> propyl acetate (s_4259) in the cytoplasm. propyl acetate transport, no gene assigned. added for FA ester pathways (PR #190)
- ethyl (2S)-lactate (s_4271) <-> ethyl (2S)-lactate (s_4270) in the cytoplasm. ethyl-(2S)-lactate transport, no gene assigned. Volatile esters and polyphosphate curation (PR #337)
- ethyl (2R)-lactate (s_4273) <-> ethyl (2R)-lactate (s_4272) in the cytoplasm. ethyl-(2R)-lactate transport, no gene assigned. Volatile esters and polyphosphate curation (PR #337)
- diethyl succinate (s_4274) <-> diethyl succinate (s_4275) in the cytoplasm. diethyl-succinate transport, no gene assigned. Volatile esters and polyphosphate curation (PR #337)
- monoethyl succinate (s_4276) <-> monoethyl succinate (s_4277) in the cytoplasm. monoethyl-succinate transport, no gene assigned. Volatile esters and polyphosphate curation (PR #337)
- ethyl benzoate (s_4278) <-> ethyl benzoate (s_4279) in the cytoplasm. ethyl-benzoate transport, no gene assigned. Volatile esters and polyphosphate curation (PR #337)
- ethyl pyruvate (s_4280) <-> ethyl pyruvate (s_4281) in the cytoplasm. ethyl-pyruvate transport, no gene assigned. Volatile esters and polyphosphate curation (PR #337)
- benzyl acetate (s_4288) <-> benzyl acetate (s_4289) in the cytoplasm. benzyl-acetate transport, no gene assigned. Volatile esters and polyphosphate curation (PR #337)
- ethyl isobutyrate (s_4286) <-> ethyl isobutyrate (s_4287) in the cytoplasm. ethyl-isobutyrate transport, no gene assigned. Volatile esters and polyphosphate curation (PR #337)
- ethyl 2-methylbutyrate (s_4283) <-> ethyl 2-methylbutyrate (s_4284) in the cytoplasm. ethyl-2-methylbutyrate transport, no gene assigned. Volatile esters and polyphosphate curation (PR #337)
- glycerol (s_0766) + H+ (s_0796) -> glycerol (s_0765) + H+ (s_0794) in the cytoplasm. glycerol transport, encoded by STL1 or GUP1 or GUP2.
- glycerol (s_0765) -> glycerol (s_0766) in the cytoplasm. glycerol transport via channel, encoded by AQY3 or FPS1.

Genes: PMP1, PMP2, PMA1, PMA2, YND1, FCY2, FCY21, FCY22, FUN26, ATO3, MEP1, MEP2, MEP3, HNM1, TPN1, HXT15, HXT7, HXT6, HXT3, HXT13, HXT10, HXT4, HXT1, HXT5, HXT8, HXT9, HXT16, HXT2, HXT17, HXT11, MPH2, STL1, MPH3, GAL2, CIN10, GUP1, GUP2, AQY3, FPS1, AGP1, GAP1, TAT2, PUT4, DIP5, ITR1, ITR2, FET4, FET3, GNP1, AGP3, BAP2, TAT1, BAP3, HIP1, MUP1, MUP3, TMS1, TNA1, PHO89, PHO87, PHO90, PHO84, PHO91, NHX1, TRK1, MMP1, NHA1, AGP2, DUR3, TPO1, TPO4, SAM3, TPO2, TPO3, SUL1, SUL2, AQY2, AQY1, ENA5, ENA2, ENA1, DET1, YOL075C, DAL5, PTR2, DNF2, SMF1, BOR1, ALR1, ZRT1, ZRT2